Organism: Saccharomyces cerevisiae
Category: Metabolic

Description
The biosynthesis of cardiolipin (CL) begins in the endoplasmic reticulum. Glycerone phosphate interacts with an NADPH resulting in the release of NADP and glycerol 3-phosphate. Glycerol 3-phosphate reacts with glycerol-3-phosphate O-acyltransferase resulting in the release of 1-acyl-sn-glycerol 3-phosphate (lysophosphatidic acid or LysoPA). The resulting compound reacts with an acyl-CoA via lysophosphatidate acyltransferase, resulting in the release of a phosphatidic acid (PA or 1,2-diacyl-sn-glycerol 3-phosphate). Phosphatidic acid is transported to the mitochondrial outer membrane. Once in, it gets transported into the mitochondrial inner membrane. The phosphatidic acid reacts with cytidine triphosphate through a phosphatidate cytidyltransferase resulting in the release of a CDP-diacylglycerol (CDP-DG). The resulting compound reacts with a glycerol 3-phosphate through a CDP-diacylglycerol-glycerol-3-phosphate 3-phosphatidyltransferase resulting in the release of cytidine monophosphate and phosphatidylglycerophosphate (PGP). PGP reacts with phosphatidylglycerophosphatase GEP4 resulting in the release of phosphatidylglycerol (PG). PG reacts with a CDP-DG through a cardiolipin synthase resulting in the release of CL and cytidine monophosphate. Cardiolipin remodelling begins with the removal of an acyl chain to form 1-monolysocardiolipin (1-MLCL) via the lipase Cld1p. This is followed by the enzyme Taz1p transferring an acyl chain from a phospholipid (e.g. phosphatidylcholine) to reform cardiolipin.

Proteins
Glycerol-3-phosphate O-acyltransferase 2 (GPT2, P36148); Glycerol-3-phosphate O-acyltransferase 1 (SCT1, P32784); acyl-CoA:lyso-phospholipid acyltransferase (ALE1, Q08548); Probable 1-acyl-sn-glycerol-3-phosphate acyltransferase (SLC1, P33333); Lipase 4 (TGL4, P36165); Lysophosphatidic acid:oleoyl-CoA acyltransferase 1 (LOA1, Q06508); Lipase 5 (TGL5, Q12043); CDP-diacylglycerol--glycerol-3-phosphate 3-phosphatidyltransferase (PGS1, P25578); Phosphatidate cytidylyltransferase, mitochondrial (TAM41, P53230); Phosphatidylglycerophosphatase GEP4, mitochondrial (GEP4, P38812); Protein UPS1, mitochondrial (UPS1, Q05776); Mitochondrial distribution and morphology protein 34 (MDM34, P53083); Phosphatidate cytidylyltransferase (CDS1, P38221); Mitochondrial distribution and morphology protein 35 (MDM35, O60200); Maintenance of mitochondrial morphology protein 1 (MMM1, P41800); Mitochondrial distribution and morphology protein 10 (MDM10, P18409); Mitochondrial distribution and morphology protein 12 (MDM12, Q92328); Cardiolipin synthase (CMP-forming) (CRD1, Q07560); lipase Cldp1 (CENPK1137D_3078, N1P9W4); transacylase Taz1p (CENPK1137D_1833, N1NWI7)

Metabolites
(2E)-Hexadecenoyl-CoA; 1-MLCL(0:0/16:0/16:0/16:0); 1-palmitoylglycerol 3-phosphate; 2-MLCL(16:0/16:0/16:0/0:0); CDP-DG(14:1(9Z)/16:1(11Z)); CDP-DG(16:0/16:0); CL(14:1(9Z)/16:1(11Z)/20:0/22:1(11Z)); Coenzyme A; Cytidine monophosphate; Cytidine triphosphate; Glycerol 3-phosphate; Glycerone phosphate; Hydrogen Ion; NADP; NADPH; PA(14:1(9Z)/16:1(11Z)); PG(14:1(9Z)/16:1(11Z)); PGP(14:1(9Z)/16:1(11Z)); Palmityl-CoA; Phosphate; Pyrophosphate; Water

Steps
1. Hydrogen Ion + Glycerone phosphate + NADPH => NADP + Glycerol 3-phosphate
2. (2E)-Hexadecenoyl-CoA + Glycerol 3-phosphate => Coenzyme A + 1-palmitoylglycerol 3-phosphate; catalysed by Glycerol-3-phosphate O-acyltransferase (GPT2, SCT1)
3. Palmityl-CoA + 1-palmitoylglycerol 3-phosphate => Coenzyme A + PA(14:1(9Z)/16:1(11Z)); catalysed by oleoyl-CoA: lysophosphatidate acyltransferase (LOA1, ALE1, TGL4, SLC1, TGL5)
4. Transport: PA(14:1(9Z)/16:1(11Z)) [Mitochondrial Outer Membrane] => PA(14:1(9Z)/16:1(11Z)) [Inner Membrane]; transporter: Ups1/Mdm35p heterodimer (UPS1, MDM35)
5. Transport: PA(14:1(9Z)/16:1(11Z)) [Endoplasmic Reticulum] => PA(14:1(9Z)/16:1(11Z)) [Mitochondrial Outer Membrane]; transporter: ERMES COMPLEX (MMM1, MDM12, MDM10, MDM34)
6. Cytidine triphosphate + Hydrogen Ion + PA(14:1(9Z)/16:1(11Z)) => Pyrophosphate + CDP-DG(14:1(9Z)/16:1(11Z)); catalysed by Phosphatidate cytidylyltransferase (CDS1, TAM41); EC 2.7.7.41
7. CDP-DG(14:1(9Z)/16:1(11Z)) + Glycerol 3-phosphate => Cytidine monophosphate + Hydrogen Ion + PGP(14:1(9Z)/16:1(11Z)); catalysed by CDP-diacylglycerol--glycerol-3-phosphate 3-phosphatidyltransferase (PGS1); EC 2.7.8.5
8. Water + PGP(14:1(9Z)/16:1(11Z)) => PG(14:1(9Z)/16:1(11Z)) + Phosphate; catalysed by Phosphatidylglycerophosphatase GEP4, mitochondrial (GEP4); EC 3.1.3.27
9. PG(14:1(9Z)/16:1(11Z)) + CDP-DG(16:0/16:0) => Cytidine monophosphate + CL(14:1(9Z)/16:1(11Z)/20:0/22:1(11Z)) + Hydrogen Ion; catalysed by Cardiolipin synthase (CMP-forming) (CRD1); EC 2.7.8.41
10. CL(14:1(9Z)/16:1(11Z)/20:0/22:1(11Z)) => CL(14:1(9Z)/16:1(11Z)/20:0/22:1(11Z)) (the change is not specified)
11. CL(14:1(9Z)/16:1(11Z)/20:0/22:1(11Z)) => 1-MLCL(0:0/16:0/16:0/16:0); catalysed by lipase Cldp1 (CENPK1137D_3078)
12. 1-MLCL(0:0/16:0/16:0/16:0) => 2-MLCL(16:0/16:0/16:0/0:0)
13. 2-MLCL(16:0/16:0/16:0/0:0) => 2-MLCL(16:0/16:0/16:0/0:0) (the change is not specified)
14. 2-MLCL(16:0/16:0/16:0/0:0) => CL(14:1(9Z)/16:1(11Z)/20:0/22:1(11Z)); catalysed by transacylase Taz1p (CENPK1137D_1833)

Pathway: Cardiolipin Biosynthesis CL(14:1(9Z)/16:1(11Z)/20:0/22:1(11Z)) (SMP0010309, PW011167)